One subsystem of Lactobacillus johnsonii strain LJ0 (Tjmoutinho/Lactobacillus), a genome-scale metabolic model of Lactobacillus johnsonii: 3 reactions and 3 genes.
The model file names no subsystems; reactions are grouped by the subsystem or pathway that their identifiers have in BiGG, VMH, KEGG or MetaCyc, so a group may be only a fragment of its pathway.

1. L-cysteinylglycine dipeptidase, EC 3.4.11.1, 3.4.11.2, 3.4.11.23
   H2O + Cys-Gly ⇌ Glycine + L-Cysteine  (cytosol)
   Genes: 33959_._304_._peg_._1002 or 33959_._304_._peg_._956

2. glutathione gamma-glutamylaminopeptidase, EC 2.3.2.2, 3.4.19.13
   L-Glutamate + Cys-Gly → H2O + GSH  (cytosol)

3. Thiosulfate:thiol sulfurtransferase, EC 2.8.1.3
   2 GSH + H2S2O3 ⇌ H+ + Sulfite + Oxidized glutathione + H2S  (cytosol)
   Genes: 33959_._304_._peg_._450

Subsystem: Glutathione metabolism